Fatty acid biosynthesis in Planococcus antarcticus DSM 14505
Subsystem of KBase model GCF_001687565.2, a genome-scale metabolic model of Planococcus antarcticus DSM 14505. It holds 35 reactions and 27 genes.
The model file names no subsystems; reactions are grouped by the subsystem or pathway that their identifiers have in BiGG, VMH, KEGG or MetaCyc, so a group may be only a fragment of its pathway.

- NADPH + 2 H+ + But-2-enoyl-[acyl-carrier protein] → NADP + Butyryl-ACP in the cytosol. Butyryl-[acyl-carrier protein]:malonyl-CoA C-acyltransferase(decarboxylating, oxoacyl- and enoyl-reducing and thioester-hydrolysing) (EC 1.3.1.10), encoded by BBH88_RS05225.
- Butyryl-ACP + Malonyl-acyl-carrierprotein- → CO2 + 3-Oxohexanoyl-[acp] + ACP in the cytosol. butyryl-[acyl-carrier protein]:malonyl-[acyl-carrier-protein] C-acyltransferase (decarboxylating) (EC 2.3.1.179, 2.3.1.180, 2.3.1.41), encoded by BBH88_RS13000 and BBH88_RS09845 and BBH88_RS13005.
- NADP + D-3-Hydroxyhexanoyl-[acp] ⇌ NADPH + 3-Oxohexanoyl-[acp] in the cytosol. (3R)-3-Hydroxyhexanoyl-[acyl-carrier-protein]:NADP+ oxidoreductase (EC 1.1.1.100, 2.3.1.85, 2.3.1.86), encoded by BBH88_RS11010 and BBH88_RS17210 and BBH88_RS09465 and BBH88_RS02170 and BBH88_RS08175 and BBH88_RS04530 and BBH88_RS13150 and BBH88_RS03905 and BBH88_RS09145 and BBH88_RS11995 and BBH88_RS02000.
- CoA + H+ + hexadecanoyl-acp ⇌ Palmitoyl-CoA + ACP in the cytosol. [Acyl-carrier-protein] acetyltransferase, encoded by BBH88_RS12000.
- H+ + Malonyl-CoA + ACP ⇌ CoA + Malonyl-acyl-carrierprotein- in the cytosol. Malonyl-CoA:[acyl-carrier-protein] S-malonyltransferase (EC 2.3.1.39, 2.3.1.85, 2.3.1.86), encoded by BBH88_RS12000.
- H+ + Hexanoyl-ACP + Malonyl-acyl-carrierprotein- → CO2 + 3-oxooctanoyl-acp + ACP in the cytosol. hexanoyl-[acyl-carrier protein]:malonyl-[acyl-carrier-protein] C-acyltransferase (decarboxylating) (EC 2.3.1.179, 2.3.1.180, 2.3.1.41), encoded by BBH88_RS13000 and BBH88_RS09845 and BBH88_RS13005.
- NADP + (R)-3-Hydroxyoctanoyl-[acyl-carrier protein] ⇌ NADPH + H+ + 3-oxooctanoyl-acp in the cytosol. (3R)-3-Hydroxyoctanoyl-[acyl-carrier-protein]:NADP+ oxidoreductase (EC 1.1.1.100, 2.3.1.85, 2.3.1.86), encoded by BBH88_RS11010 and BBH88_RS17210 and BBH88_RS09465 and BBH88_RS02170 and BBH88_RS08175 and BBH88_RS04530 and BBH88_RS13150 and BBH88_RS03905 and BBH88_RS09145 and BBH88_RS11995 and BBH88_RS02000.
- Acetyl-CoA + ACP ⇌ CoA + Acetyl-ACP in the cytosol. acetyl-CoA:[acyl-carrier-protein] S-acetyltransferase (EC 2.3.1.179, 2.3.1.180, 2.3.1.38), encoded by BBH88_RS13000 and BBH88_RS09845 and BBH88_RS13005.
- Malonyl-acyl-carrierprotein- + Acetyl-ACP → CO2 + Acetoacetyl-ACP + ACP in the cytosol. Acyl-[acyl-carrier-protein]:malonyl-[acyl-carrier-protein] C-acyltransferase (decarboxylating) (EC 2.3.1.179, 2.3.1.180, 2.3.1.41), encoded by BBH88_RS13000 and BBH88_RS09845 and BBH88_RS13005.
- NADP + (R)-3-Hydroxybutanoyl-[acyl-carrier protein] ⇌ NADPH + Acetoacetyl-ACP in the cytosol. (3R)-3-Hydroxybutanoyl-[acyl-carrier protein]:NADP+ oxidoreductase (EC 1.1.1.100, 2.3.1.85, 2.3.1.86), encoded by BBH88_RS11010 and BBH88_RS17210 and BBH88_RS09465 and BBH88_RS02170 and BBH88_RS08175 and BBH88_RS04530 and BBH88_RS13150 and BBH88_RS03905 and BBH88_RS09145 and BBH88_RS11995 and BBH88_RS02000.
- Decanoyl-ACP + Malonyl-acyl-carrierprotein- → CO2 + 3-oxododecanoyl-acp + ACP in the cytosol. Decanoyl-[acyl-carrier protein]:malonyl-[acyl-carrier-protein] C-acyltransferase (decarboxylating) (EC 2.3.1.179, 2.3.1.180, 2.3.1.41), encoded by BBH88_RS13000 and BBH88_RS09845 and BBH88_RS13005.
- NADP + D-3-Hydroxydodecanoyl-[acp] ⇌ NADPH + 3-oxododecanoyl-acp in the cytosol. (3R)-3-Hydroxydodecanoyl-[acyl-carrier-protein]:NADP+ oxidoreductase (EC 1.1.1.100, 2.3.1.85, 2.3.1.86), encoded by BBH88_RS11010 and BBH88_RS17210 and BBH88_RS09465 and BBH88_RS02170 and BBH88_RS08175 and BBH88_RS13150 and BBH88_RS04530 and BBH88_RS03905 and BBH88_RS09145 and BBH88_RS11995 and BBH88_RS02000.
- Dodecanoyl-ACP + Malonyl-acyl-carrierprotein- → CO2 + 3-oxotetradecanoyl-acp + ACP in the cytosol. dodecanoyl-[acyl-carrier-protein]:malonyl-[acyl-carrier-protein] C-acyltransferase (decarboxylating) (EC 2.3.1.179, 2.3.1.180, 2.3.1.41), encoded by BBH88_RS13000 and BBH88_RS09845 and BBH88_RS13005.
- NADP + HMA ⇌ NADPH + 3-oxotetradecanoyl-acp in the cytosol. (3R)-3-Hydroxytetradecanoyl-[acyl-carrier-protein]:NADP+ oxidoreductase (EC 1.1.1.100, 2.3.1.85, 2.3.1.86), encoded by BBH88_RS11010 and BBH88_RS17210 and BBH88_RS09465 and BBH88_RS02170 and BBH88_RS08175 and BBH88_RS04530 and BBH88_RS13150 and BBH88_RS03905 and BBH88_RS09145 and BBH88_RS11995 and BBH88_RS02000.
- Myristoyl-ACP + Malonyl-acyl-carrierprotein- → CO2 + 3-oxohexadecanoyl-acp + ACP in the cytosol. Tetradecanoyl-[acyl-carrier protein]:malonyl-[acyl-carrier-protein] C-acyltransferase (decarboxylating) (EC 2.3.1.179, 2.3.1.180, 2.3.1.41), encoded by BBH88_RS13000 and BBH88_RS09845 and BBH88_RS13005.
- NADP + R-3-hydroxypalmitoyl-acyl-carrierprotein- ⇌ NADPH + 3-oxohexadecanoyl-acp in the cytosol. (3R)-3-Hydroxypalmitoyl-[acyl-carrier-protein]:NADP+ oxidoreductase (EC 1.1.1.100, 2.3.1.85, 2.3.1.86), encoded by BBH88_RS11010 and BBH88_RS17210 and BBH88_RS09465 and BBH88_RS02170 and BBH88_RS08175 and BBH88_RS04530 and BBH88_RS13150 and BBH88_RS03905 and BBH88_RS09145 and BBH88_RS11995 and BBH88_RS02000.
- Octanoyl-ACP + Malonyl-acyl-carrierprotein- → CO2 + 3-oxodecanoyl-acp + ACP in the cytosol. Octanoyl-[acyl-carrier protein]:malonyl-[acyl-carrier-protein] C-acyltransferase (decarboxylating) (EC 2.3.1.179, 2.3.1.180, 2.3.1.41), encoded by BBH88_RS13000 and BBH88_RS09845 and BBH88_RS13005.
- NADP + (R)-3-Hydroxydecanoyl-[acyl-carrier protein] ⇌ NADPH + H+ + 3-oxodecanoyl-acp in the cytosol. (3R)-3-Hydroxydecanoyl-[acyl-carrier-protein]:NADP+ oxidoreductase (EC 1.1.1.100, 2.3.1.85, 2.3.1.86), encoded by BBH88_RS11010 and BBH88_RS17210 and BBH88_RS09465 and BBH88_RS02170 and BBH88_RS08175 and BBH88_RS04530 and BBH88_RS13150 and BBH88_RS03905 and BBH88_RS09145 and BBH88_RS11995 and BBH88_RS02000.
- ATP + H2CO3 + Holo-[carboxylase] ⇌ ADP + Phosphate + H+ + Carboxybiotin-carboxyl-carrier protein in the cytosol. biotin-carboxyl-carrier-protein:carbon-dioxide ligase (ADP-forming) (EC 6.3.4.14), encoded by BBH88_RS08445 and BBH88_RS08450 and BBH88_RS11125.
- NADH + 2 H+ + (2E)-Dodecenoyl-[acp] → NAD + Dodecanoyl-ACP in the cytosol. Dodecanoyl-[acyl-carrier protein]:malonyl-CoA C-acyltransferase(decarboxylating, oxoacyl- and enoyl-reducing) (EC 1.3.1.9, 2.3.1.86), encoded by BBH88_RS12865.
- NADPH + 2 H+ + (2E)-Tetradecenoyl-[acp] → NADP + Myristoyl-ACP in the cytosol. Tetradecanoyl-[acyl-carrier protein]:malonyl-CoA C-acyltransferase(decarboxylating, oxoacyl- and enoyl-reducing and thioester-hydrolysing) (EC 1.3.1.10, 2.3.1.85), encoded by BBH88_RS05225.
- NADH + 2 H+ + (2E)-Decenoyl-[acp] → NAD + Decanoyl-ACP in the cytosol. Decanoyl-[acyl-carrier protein]:malonyl-CoA C-acyltransferase(decarboxylating, oxoacyl- and enoyl-reducing) (EC 1.3.1.9, 2.3.1.86), encoded by BBH88_RS12865.
- NADPH + 2 H+ + (2E)-Decenoyl-[acp] → NADP + Decanoyl-ACP in the cytosol. Decanoyl-[acyl-carrier protein]:malonyl-CoA C-acyltransferase(decarboxylating, oxoacyl- and enoyl-reducing and thioester-hydrolysing) (EC 1.3.1.10, 2.3.1.85), encoded by BBH88_RS05225.
- NADH + 2 H+ + But-2-enoyl-[acyl-carrier protein] → NAD + Butyryl-ACP in the cytosol. Butyryl-[acyl-carrier protein]:malonyl-CoA C-acyltransferase(decarboxylating, oxoacyl- and enoyl-reducing) (EC 1.3.1.9, 2.3.1.86), encoded by BBH88_RS12865.
- NADH + H+ + (2E)-Octadecenoyl-[acp] ⇌ NAD + Stearoyl-[acyl-carrier protein] in the cytosol. rxn07579 (EC 1.3.1.-, 1.3.1.9), encoded by BBH88_RS12865.
- ATP + CoA + hexadecenoate → PPi + AMP + Hexadecenoyl-CoA in the cytosol. fatty-acid--CoA ligase (hexadecenoate), peroxisomal, encoded by BBH88_RS05765 and BBH88_RS02405 and BBH88_RS17030 and BBH88_RS07335 and BBH88_RS01725 and BBH88_RS09315 and BBH88_RS04255.
- NADPH + H+ + (2E)-Hexenoyl-[acp] → NADP + Hexanoyl-ACP in the cytosol. Hexanoyl-[acyl-carrier protein]:oxoacyl- and enoyl-reducing and thioester-hydrolysing) (EC 1.3.1.10, 1.3.1.39, 2.3.1.85), encoded by BBH88_RS05225.
- NADH + H+ + (2E)-Octenoyl-[acp] → NAD + Octanoyl-ACP in the cytosol. Octanoyl-[acyl-carrier protein]:malonyl-CoA C-acyltransferase(decarboxylating, oxoacyl- and enoyl-reducing) (EC 1.3.1.9, 2.3.1.86), encoded by BBH88_RS12865.
- ATP + CoA + Palmitate → PPi + AMP + H+ + Palmitoyl-CoA in the cytosol. Palmitate:CoA ligase (AMP-forming) (EC 6.2.1.3), encoded by BBH88_RS05765 and BBH88_RS02405 and BBH88_RS17030 and BBH88_RS07335 and BBH88_RS01725 and BBH88_RS09315 and BBH88_RS04255.
- NADPH + H+ + (2E)-Hexadecenoyl-[acp] → NADP + hexadecanoyl-acp in the cytosol. Hexadecanoyl-[acyl-carrier protein:malonyl-CoA C-acyltransferase(decarboxylating, oxoacyl- and enoyl-reducing and thioester-hydrolysing) (EC 1.3.1.10, 2.3.1.85), encoded by BBH88_RS05225.
- NADPH + 2 H+ + (2E)-Dodecenoyl-[acp] → NADP + Dodecanoyl-ACP in the cytosol. Dodecanoyl-[acyl-carrier protein]: malonyl-CoA C-acyltransferase(decarboxylating, oxoacyl- and enoyl-reducing and thioester-hydrolysing) (EC 1.3.1.10, 1.3.1.39, 2.3.1.85), encoded by BBH88_RS05225.
- NADH + H+ + (2E)-Hexadecenoyl-[acp] → NAD + hexadecanoyl-acp in the cytosol. Hexadecanoyl-[acyl-carrier protein]:malonyl-CoA C-acyltransferase(decarboxylating, oxoacyl- and enoyl-reducing) (EC 1.3.1.9, 2.3.1.86), encoded by BBH88_RS12865.
- NADH + 2 H+ + (2E)-Tetradecenoyl-[acp] → NAD + Myristoyl-ACP in the cytosol. Tetradecanoyl-[acyl-carrier protein]:malonyl-CoA C-acyltransferase(decarboxylating, oxoacyl- and enoyl-reducing) (EC 1.3.1.9, 2.3.1.86), encoded by BBH88_RS12865.
- NADPH + H+ + (2E)-Octenoyl-[acp] → NADP + Octanoyl-ACP in the cytosol. Octanoyl-[acyl-carrier protein]:malonyl-CoA C-acyltransferase(decarboxylating, oxoacyl- and enoyl-reducing and thioester-hydrolysing) (EC 1.3.1.10, 1.3.1.39, 2.3.1.85), encoded by BBH88_RS05225.
- NADH + H+ + (2E)-Hexenoyl-[acp] → NAD + Hexanoyl-ACP in the cytosol. Hexanoyl-[acyl-carrier protein]:malonyl-CoA C-acyltransferase(decarboxylating, oxoacyl- and enoyl-reducing) (EC 1.3.1.9, 2.3.1.86), encoded by BBH88_RS12865.

Genes: BBH88_RS05225, BBH88_RS13000, BBH88_RS09845, BBH88_RS13005, BBH88_RS08445, BBH88_RS08450, BBH88_RS11125, BBH88_RS12865, BBH88_RS12000, BBH88_RS11010, BBH88_RS17210, BBH88_RS09465, BBH88_RS02170, BBH88_RS08175, BBH88_RS04530, BBH88_RS13150, BBH88_RS03905, BBH88_RS09145, BBH88_RS11995, BBH88_RS02000, BBH88_RS05765, BBH88_RS02405, BBH88_RS17030, BBH88_RS07335, BBH88_RS01725, BBH88_RS09315, BBH88_RS04255